One subsystem of 1196184.3 (emmamglass/PATHGENN), a genome-scale metabolic model of Listeria monocytogenes serotype 1/2a str. 08-6997: 28 reactions and 39 genes.
The model file names no subsystems; reactions are grouped by the subsystem or pathway that their identifiers have in BiGG, VMH, KEGG or MetaCyc, so a group may be only a fragment of its pathway.
Gene identifiers with a prefix, such as spor:SporoP33_09465, appear to be sequence matches in KEGG and can belong to other species.

reaction | equation | compartment | EC | gene rule | PMID
ARGDC | L-Arginine + H+ ⇌ Agmatine + CO2 | cytosol | 4.1.1.19 | spor:SporoP33_09465 | -
AGMATINE-DEIMINASE-RXN | H2O + Agmatine → N-Carbamoylputrescine + NH3 | cytosol | 3.5.3.12 | lmn:LM5578_2978 or lmo:lmo0040 | -
Acetyl-Coa:Putrescine N-Acetyltransferase | Acetyl-CoA + Putrescine → N-Acetylputrescine + CoA + H+ | cytosol | 2.3.1.57 | cbol:CGC65_18015 or fnu:FN1057 or zpr:ZPR_3595 or lmn:LM5578_2599 or aarg:Aargi30884_21960 or lmo:lmo0009 | -
4-Guanidinobutanamide amidohydrolase | 4-Guanidinobutanamide + H2O → 4-Guanidinobutanoate + NH3 | cytosol | 3.5.1.4 | fbt:D770_25305 or lmn:LM5578_0928 or lagg:B0E33_10030 or lmn:LM5578_0257 | -
ARGININE-DEIMINASE-RXN | H2O + L-Arginine → Citrulline + NH3 | cytosol | 3.5.3.6 | lmn:LM5578_2973 | -
HPROa | trans-4-Hydroxy-L-proline + NAD ⇌ 3-Hydroxy-L-1-pyrroline-5-carboxylate + NADH + 2 H+ | cytosol | 1.5.1.2 | fpla:A4U99_07255 or lmo:lmo1387 or lmo:lmo0396 | -
L-hydroxyproline dehydrogenase (NADP) | NADP + trans-4-Hydroxy-L-proline ⇌ NADPH + 2 H+ + 3-Hydroxy-L-1-pyrroline-5-carboxylate | cytosol | 1.5.1.2 | fpla:A4U99_07255 or lmo:lmo1387 or lmo:lmo0396 | -
rxn05124 | gamma-L-Glutamylputrescine + H2O + O2 → gamma-glutamyl-gamma-butyraldehyde + NH3 + H2O2 | cytosol | 1.4.3.-, 1.4.3.M3 | bac:BamMC406_5161 | -
L-erythro-4-Hydroxyglutamate:2-oxoglutarate aminotransferase | (2S,4R)-2-amino-4-hydroxypentanedioate + 2-Oxoglutarate ⇌ (2R)-2-hydroxy-4-oxopentanedioate + L-Glutamate | cytosol | 2.6.1.1, 2.6.1.23 | lmn:LM5578_2098 or pfu:PF0522 | -
ATP-L-glutamate 5-phosphotransferase | ATP + L-Glutamate ⇌ L-Glutamyl 5-phosphate + ADP | cytosol | 2.7.2.11 | lmo:lmo1260 | -
Glutamate-5-Semialdehyde Dehydrogenase, Glyoxysome | NADPH + H+ + L-Glutamyl 5-phosphate → L-Glutamate5-semialdehyde + NADP + Phosphate | cytosol | 1.2.1.41 | lmn:LM5578_1397 | -
2-N-acetyl-L-ornithine:L-glutamate N-acetyltransferase | N-Acetylornithine + L-Glutamate ⇌ N-Acetyl-L-glutamate + Ornithine | cytosol | 2.3.1.35 | lmn:LM5578_1737 | -
Carbamoyl-phosphate:L-ornithine carbamoyltransferase | Ornithine + Carbamoylphosphate → Phosphate + H+ + Citrulline | cytosol | 2.1.3.3 | kcr:Kcr_0501 or lmo:lmo1587 | -
L-Ornithine Ammonia-Lyase (Cyclizing; L-Proline-Forming) | Ornithine → L-Proline + NH3 | cytosol | 4.3.1.12 | car:cauri_1343 | -
1-pyrroline-5-carboxylate reductase | L-Proline + NADP ⇌ 1-Pyrroline-5-carboxylate + NADPH + 2 H+ | cytosol | 1.5.1.2 | fpla:A4U99_07255 or lmo:lmo1387 or lmo:lmo0396 | -
1-pyrroline-5-carboxylate reductase | NAD + L-Proline ⇌ NADH + 2 H+ + 1-Pyrroline-5-carboxylate | cytosol | 1.5.1.2 | fpla:A4U99_07255 or lmo:lmo1387 or lmo:lmo0396 | -
Proline Racemase | L-Proline → D-Proline | cytosol | 5.1.1.4 | hdi:HDIA_0807 | -
ACETYLGLUTKIN-RXN | ATP + N-Acetyl-L-glutamate ⇌ ADP + n-acetylglutamyl-phosphate | cytosol | 2.7.2.8 | lmn:LM5578_1736 | -
N-Acetyl-G-Glutamyl-Phosphate Reductase, Irreversible, Mitochondrial | n-acetylglutamyl-phosphate + NADPH + H+ ⇌ 2-Acetamido-5-oxopentanoate + NADP + Phosphate | cytosol | 1.2.1.38 | lmo:lmo1591 | -
2-N-acetyl-L-ornithine:2-oxoglutarate 5-aminotransferase | 2-Oxoglutarate + N-Acetylornithine ⇌ L-Glutamate + 2-Acetamido-5-oxopentanoate | cytosol | 2.6.1.11 | lmo:lmo1588 | -
Amino-Acid N-Acetyltransferase | Acetyl-CoA + L-Glutamate → CoA + H+ + N-Acetyl-L-glutamate | cytosol | 2.3.1.1 | lmn:LM5578_1737 | -
Creatinine amidohydrolase | Creatinine + H2O ⇌ Creatine | cytosol | 3.5.2.10 | crs:FQB35_12790 or lmn:LM5578_0213 or lmn:LM5578_2169 | -
ATP:creatine N-phosphotransferase | ATP + Creatine ⇌ Phosphocreatine + ADP + H+ | cytosol | 2.7.3.2 | opr:Ocepr_1794 | -
trans-4-Hydroxy-L-proline 2-epimerase | trans-4-Hydroxy-L-proline ⇌ cis-4-Hydroxy-D-proline | cytosol | 5.1.1.8 | mpc:Mar181_0042 | -
D-Aspartate:2-oxoglutarate aminotransferase | D-Aspartate + 4-Hydroxy-2-oxoglutarate ⇌ 4-Hydroxy-L-glutamate + Oxaloacetate | cytosol | 2.6.1.21 | lmn:LM5578_1766 | -
Creatinine iminohydrolase | H2O + H+ + Creatinine ⇌ N-Methylhydantoin + NH3 | cytosol | 3.5.4.1, 3.5.4.21 | sfa:Sfla_2548 | -
N-Methylimidazolidine-2,4-dione amidohydrolase (ATP-hydrolysing) | N-Methylhydantoin + 2 H2O + ATP → N-Carbamoylsarcosine + ADP + Phosphate + 2 H+ | cytosol | 3.5.2.14 | osg:BST96_03970 | -
Urea-1-carboxylate amidohydrolase | Allophanate + H2O + 3 H+ → 2 CO2 + 2 NH3 | cytosol | 3.5.1.54 | ndp:E2C04_14660 | -

Genes: spor:SporoP33_09465, cbol:CGC65_18015, fnu:FN1057, zpr:ZPR_3595, lmn:LM5578_2599, aarg:Aargi30884_21960, lmo:lmo0009, fbt:D770_25305, lmn:LM5578_0928, lagg:B0E33_10030, lmn:LM5578_0257, lmn:LM5578_2973, kcr:Kcr_0501, lmo:lmo1587, fpla:A4U99_07255, lmo:lmo1387, lmo:lmo0396, bac:BamMC406_5161, lmn:LM5578_2978, lmo:lmo0040, lmo:lmo1591, hdi:HDIA_0807, lmn:LM5578_2098, pfu:PF0522, crs:FQB35_12790, lmn:LM5578_0213, lmn:LM5578_2169, lmo:lmo1260, lmn:LM5578_1737, lmo:lmo1588, osg:BST96_03970, mpc:Mar181_0042, lmn:LM5578_1766, opr:Ocepr_1794, lmn:LM5578_1397, car:cauri_1343, sfa:Sfla_2548, lmn:LM5578_1736, ndp:E2C04_14660

Subsystem: Arginine and proline metabolism